One subsystem of ijo1366_netrxn_irreversible (dmccloskey/SBaaS), a genome-scale metabolic model of Escherichia coli str. K-12 substr. MG1655: 22 reactions and 7 genes.

- Calcium [extracellular] -> Calcium [periplasm]. calcium (Ca+2) transport via diffusion (extracellular to periplasm) (EC 3.6.3.8), encoded by phoE [b0241] or ompF [b0929] or ompN [b1377] or ompC [b2215].
- Chloride [extracellular] -> Chloride [periplasm]. chloride (Cl-1) transport via diffusion (extracellular to periplasm), encoded by phoE [b0241] or ompF [b0929] or ompN [b1377] or ompC [b2215].
- Co2+ [extracellular] -> Co2+ [periplasm]. cobalt (Co+2) transport via diffusion (extracellular to periplasm), encoded by phoE [b0241] or ompF [b0929] or ompN [b1377] or ompC [b2215].
- Cu2+ [extracellular] -> Cu2+ [periplasm]. copper (Cu+2) transport via diffusion (extracellular to periplasm), encoded by ompC [b2215] or phoE [b0241] or ompF [b0929] or ompN [b1377].
- Fe2+ [extracellular] -> Fe2+ [periplasm]. iron (II) transport via diffusion (extracellular to periplasm), encoded by phoE [b0241] or ompF [b0929] or ompN [b1377] or ompC [b2215].
- D-Glucose [extracellular] -> D-Glucose [periplasm]. glucose transport via diffusion (extracellular to periplasm), encoded by phoE [b0241] or ompF [b0929] or ompN [b1377] or ompC [b2215].
- potassium [extracellular] -> potassium [periplasm]. potassium transport via diffusion (extracellular to periplasm), encoded by phoE [b0241] or ompF [b0929] or ompN [b1377] or ompC [b2215].
- magnesium [extracellular] -> magnesium [periplasm]. magnesium (Mg+2) transport via diffusion (extracellular to periplasm), encoded by phoE [b0241] or ompF [b0929] or ompN [b1377] or ompC [b2215].
- Mn2+ [extracellular] -> Mn2+ [periplasm]. Manganese (Mn+2) transport via diffusion (extracellular to periplasm), encoded by phoE [b0241] or ompF [b0929] or ompN [b1377] or ompC [b2215].
- Molybdate [extracellular] -> Molybdate [periplasm]. molybdate transport via diffusion (extracellular to periplasm), encoded by phoE [b0241] or ompF [b0929] or ompN [b1377] or ompC [b2215].
- Ammonium [extracellular] -> Ammonium [periplasm]. ammonia transport via diffusion (extracellular to periplasm), encoded by phoE [b0241] or ompF [b0929] or ompN [b1377] or ompC [b2215].
- nickel [extracellular] -> nickel [periplasm]. nickel transport via diffusion (extracellular to periplasm), encoded by phoE [b0241] or ompF [b0929] or ompN [b1377] or ompC [b2215].
- O2 [extracellular] -> O2 [periplasm]. oxygen transport via diffusion (extracellular to periplasm), encoded by phoE [b0241] or ompF [b0929] or ompN [b1377] or ompC [b2215].
- Phosphate [extracellular] -> Phosphate [periplasm]. phosphate transport via diffusion (extracellular to periplasm), encoded by phoE [b0241] or ompF [b0929] or ompN [b1377] or ompC [b2215].
- Sulfate [extracellular] -> Sulfate [periplasm]. sulfate transport via diffusion (extracellular to periplasm), encoded by phoE [b0241] or ompF [b0929] or ompN [b1377] or ompC [b2215].
- Zinc [extracellular] -> Zinc [periplasm]. zinc (Zn+2) transport via diffusion (extracellular to periplasm), encoded by phoE [b0241] or ompF [b0929] or ompN [b1377] or ompC [b2215].
- 5-Methylthio-D-ribose [periplasm] -> 5-Methylthio-D-ribose [extracellular]. 5MTRtex_reverse, encoded by ompN [b1377] or ompF [b0929] or ompC [b2215] or phoE [b0241].
- Acetate [periplasm] -> Acetate [extracellular]. ACtex_reverse, encoded by phoE [b0241] or ompF [b0929] or ompN [b1377] or ompC [b2215].
- CO2 [periplasm] -> CO2 [extracellular]. CO2tex_reverse, encoded by phoE [b0241] or ompF [b0929] or ompN [b1377] or ompC [b2215].
- H2O [periplasm] -> H2O [extracellular]. H2Otex_reverse, encoded by ompA [b0957] or ompL [b3875] or ompC [b2215] or phoE [b0241] or ompG [b1319] or ompN [b1377] or ompF [b0929] (can also be spontaneous).
- H+ [periplasm] -> H+ [extracellular]. Htex_reverse, encoded by ompF [b0929] or ompN [b1377] or ompC [b2215] or phoE [b0241].
- Methanol [periplasm] -> Methanol [extracellular]. MEOHtex_reverse, encoded by ompN [b1377] or ompF [b0929] or ompC [b2215] or phoE [b0241].

Genes: phoE, ompF, ompN, ompC, ompA, ompL, ompG

Subsystem: Transport, Outer Membrane Porin